# Biosynthesis of various antibiotics - Burkholderia sp. KJ006
KEGG pathway buk00998
Organism: Burkholderia sp. KJ006 (Prokaryotes > Bacteria > Betaproteobacteria > Burkholderia)
Genes are placed on KEGG's reference pathway by orthology. The organism may not use every step.
Class: Metabolism > Biosynthesis of other secondary metabolites

Reactions:
  Anthraniloyl-CoA => 2-Methylquinolin-4-ol. Anthraniloyl-CoA + 2 Malonyl-CoA <=> 2-Methylquinolin-4-ol + 3 CO2 + 3 CoA (R12049, EC 2.3.1.-). Catalysed by acyl carrier protein: MYA_5452, MYA_5453, MYA_1017, MYA_2518.
  Phosphoenolpyruvate <=> 3-Phosphonopyruvate (R00661, EC 5.4.2.9). Catalysed by phosphoenolpyruvate phosphomutase: MYA_4542.
  3-Phosphonopyruvate => Phosphonoacetaldehyde. 3-Phosphonopyruvate <=> Phosphonoacetaldehyde + CO2 (R04053, EC 4.1.1.82). Catalysed by phosphonopyruvate decarboxylase: MYA_4543.
